Fluorobenzoate degradation - Arthrobacter sp. QXT-31
KEGG pathway arq00364
Organism: Arthrobacter sp. QXT-31 (Prokaryotes > Bacteria > Actinomycetota > Arthrobacter)
The steps and any description are KEGG's general ones. This genome's genes are matched to them by orthology.
Class: Metabolism > Xenobiotics biodegradation and metabolism

## Reactions
- 5-Fluoromuconolactone => 2-Maleylacetate. 5-Fluoromuconolactone + H2O <=> 2-Maleylacetate + Hydrofluoric acid (R08120, EC 3.1.1.45). Catalysed by carboxymethylenebutenolidase: BWQ92_20110.
- 4-Fluoromuconolactone => 2-Maleylacetate. 4-Fluoromuconolactone + H2O <=> 2-Maleylacetate + Hydrofluoric acid (R08121, EC 3.1.1.45). Catalysed by carboxymethylenebutenolidase: BWQ92_20110.
